Biosynthesis of unsaturated fatty acids - Xanthomonas euvesicatoria pv. vesicatoria
KEGG pathway xcv01040
Organism: Xanthomonas euvesicatoria pv. vesicatoria (Prokaryotes > Bacteria > other Gammaproteobacteria > Xanthomonas)
Derived from the reference map by orthology, which does not show that the pathway is active here.
Class: Metabolism > Lipid metabolism

Reactions:
- Palmitoyl-CoA => Hexadecanoic acid. Palmitoyl-CoA + H2O <=> CoA + Hexadecanoic acid (R01274, EC 3.1.2.2, 3.1.2.20, 3.1.2.-). Catalysed by acyl-CoA thioesterase I: XCV0886; acyl-CoA thioesterase II: tesB (XCV1279), tesB (XCV1278).
- Stearoyl-CoA => Oleoyl-CoA. Stearoyl-CoA + 2 Ferrocytochrome b5 + Oxygen + 2 H+ <=> Oleoyl-CoA + 2 Ferricytochrome b5 + 2 H2O (R02222, EC 1.14.19.1). Catalysed by stearoyl-CoA desaturase (Delta-9 desaturase): XCV1434, XCV0164.
- Links Stearoyl-CoA and Oleoyl-CoA. Stearoyl-CoA + NADPH + H+ + Oxygen <=> Oleoyl-CoA + NADP+ + 2 H2O (R12048, EC 1.14.19.-). Catalysed by NADPH-dependent stearoyl-CoA 9-desaturase: XCV4052; stearoyl-CoA 9-desaturase NADPH oxidoreductase: XCV4053.
- Palmitoyl-CoA => Palmitoleoyl-CoA. Palmitoyl-CoA + 2 Ferrocytochrome b5 + Oxygen + 2 H+ <=> Palmitoleoyl-CoA + 2 Ferricytochrome b5 + 2 H2O (R12173, EC 1.14.19.1). Catalysed by stearoyl-CoA desaturase (Delta-9 desaturase): XCV1434, XCV0164.
